One subsystem of Path2Models BMID000000140401, a genome-scale metabolic model of Geobacter sp. (strain M18): 15 reactions and 22 genes.
The model assigns no subsystems; reactions are grouped by the KEGG pathway of their KEGG reaction, so a group may be only a fragment of its pathway. Arrows are two-way because the pipeline did not curate directions.

reaction | equation | compartment | EC | gene rule | PMID
UDP-N-acetylmuramoyl-L-alanyl-D-glutamyl-meso-2,6-diaminoheptanedioate:D-alanyl-D-alanine ligase(ADP-forming) | H(+) + UDP-N-acetylmuramoyl-L-alanyl-D-glutamyl-6-carboxy-L-lysyl-D-alanyl-D-alanine + ADP + phosphate ⇌ UDP-N-acetylmuramoyl-L-alanyl-D-gamma-glutamyl-meso-2,6-diaminoheptanedioate(4-) + ATP + D-alanyl-D-alanine | intracellular | 6.3.2.10, 6.3.2.15 | GM18_3891 or MetaCyc_GHZL_3963_MONOMER | -
D-alanine:D-alanine ligase (ADP-forming) | H(+) + D-alanyl-D-alanine + ADP + phosphate ⇌ 2 D-alanine zwitterion + ATP | intracellular | 6.3.2.4 | GM18_3884 or MetaCyc_GHZL_3956_MONOMER | -
UDP-N-acetylmuramoyl-L-alanyl-D-glutamyl-L-lysine:alanyl-D-alanine ligase (ADP-forming) | H(+) + ADP + UDP-N-acetyl-alpha-D-muramoyl-L-alanyl-gamma-D-glutamyl-L-lysyl-D-alanyl-D-alanine + phosphate ⇌ ATP + D-alanyl-D-alanine + UDP-N-acetylmuramoyl-L-alanyl-D-gamma-glutamyl-L-lysine(3-) | intracellular | 6.3.2.10 | GM18_3891 | -
UDP-N-acetylmuramoyl-L-alanyl-D-glutamate:(L)-meso-2,6-diaminoheptanedioate gamma-ligase (ADP-forming) | H(+) + UDP-N-acetylmuramoyl-L-alanyl-D-gamma-glutamyl-meso-2,6-diaminoheptanedioate(4-) + ADP + phosphate ⇌ ATP + meso-2,6-diaminopimelic acid dizwitterion + UDP-N-acetylmuramoyl-L-alanyl-D-glutamate(4-) | intracellular | 6.3.2.13 | GM18_3892 or MetaCyc_GHZL_3964_MONOMER | -
UDP-N-acetylmuramoyl-L-alanine:D-glutamate ligase(ADP-forming) | H(+) + ADP + phosphate + UDP-N-acetylmuramoyl-L-alanyl-D-glutamate(4-) ⇌ UDP-N-acetylmuramoyl-L-alaninate(3-) + ATP + D-glutamate | intracellular | 6.3.2.9 | GM18_3889 or MetaCyc_GHZL_3961_MONOMER | -
UDP-N-acetylmuramate:L-alanine ligase (ADP-forming) | H(+) + UDP-N-acetylmuramoyl-L-alaninate(3-) + ADP + phosphate ⇌ ATP + L-alanine zwitterion + UDP-N-acetyl-alpha-D-muramate | intracellular | 6.3.2.8 | GM18_3886 or MetaCyc_GHZL_3958_MONOMER | -
UDP-N-acetylmuramate:NADP+ oxidoreductase | H(+) + NADH(2-) + UDP-N-acetyl-3-O-(1-carboxylatovinyl)-alpha-D-glucosamine ⇌ UDP-N-acetyl-alpha-D-muramate + NAD(+) | intracellular | 1.1.1.158 | GM18_3185 or GM18_3885 | -
UDP-N-acetylmuramate:NADP+ oxidoreductase | H(+) + UDP-N-acetyl-3-O-(1-carboxylatovinyl)-alpha-D-glucosamine + NADPH ⇌ NADP(+) + UDP-N-acetyl-alpha-D-muramate | intracellular | 1.1.1.158 | GM18_3185 or GM18_3885 or MetaCyc_GHZL_3239_MONOMER or MetaCyc_GHZL_3957_MONOMER | -
undecaprenyl-diphosphate phosphohydrolase | H2O + Undecaprenyl diphosphate ⇌ H(+) + ditrans,octacis-undecaprenyl phosphate + phosphate | intracellular | 3.6.1.27 | GM18_2462 | -
UDPMurAc(oyl-L-Ala-D-gamma-Glu-L-Lys-D-Ala-D-Ala):undecaprenyl-phosphate phospho-N-acetylmuramoyl-pentapeptide-transferase | undecaprenyldiphosphonato-N-acetylmuramoyl-L-alanyl-D-gamma-glutamyl-L-lysyl-D-alanyl-D-alanine + UMP(2-) ⇌ UDP-N-acetyl-alpha-D-muramoyl-L-alanyl-gamma-D-glutamyl-L-lysyl-D-alanyl-D-alanine + ditrans,octacis-undecaprenyl phosphate | intracellular | 2.7.8.13 | GM18_3890 | -
UDP-N-acetylmuramoyl-L-alanyl-gamma-D-glutamyl-meso-2,6-diaminopimeloyl-D-alanyl-D-alanine:undecaprenyl-phosphate phospho-N-acetylmuramoyl-pentapeptide-transferase | UDP-N-acetylmuramoyl-L-alanyl-D-glutamyl-6-carboxy-L-lysyl-D-alanyl-D-alanine + ditrans,octacis-undecaprenyl phosphate ⇌ N-acetylmuramoyl-L-alanyl-D-glutamyl-meso-2,6-diaminopimelyl-D-alanyl-D-alanine-diphosphoundecaprenol + UMP(2-) | intracellular | 2.7.8.13 | GM18_3890 or MetaCyc_GHZL_3962_MONOMER | -
UDP-N-acetyl-D-glucosamine:undecaprenyl-diphospho-N-acetylmuramoyl-L-alanyl-gamma-D-glutamyl-meso-2,6-diaminopimeloyl-D-alanyl-D-alanine 4-beta-N-acetylglucosaminlytransferase | H(+) + N-acetylmuramoyl-L-alanyl-D-glutamyl-meso-2,6-diaminopimelyl-D-alanyl-D-alanine-diphosphoundecaprenyl-N-acetylglucosamine + UDP ⇌ N-acetylmuramoyl-L-alanyl-D-glutamyl-meso-2,6-diaminopimelyl-D-alanyl-D-alanine-diphosphoundecaprenol + UDP-N-acetyl-alpha-D-glucosamine(2-) | intracellular | 2.4.1.227 | GM18_3887 or MetaCyc_GHZL_3959_MONOMER | -
Phosphoenolpyruvate:UDP-N-acetyl-D-glucosamine 1-carboxyvinyl-transferase | UDP-N-acetyl-alpha-D-glucosamine(2-) + phosphoenolpyruvate ⇌ UDP-N-acetyl-3-O-(1-carboxylatovinyl)-alpha-D-glucosamine + phosphate | intracellular | 2.5.1.7 | GM18_4155 or MetaCyc_GHZL_4231_MONOMER | -
UDP-N-acetyl-D-glucosamine:N-acetyl-alpha-D-muramyl(oyl-L-Ala-gamma-D-Glu-L-Lys-D-Ala-D-Ala)-diphosphoundecaprenol 4-beta-N-acetylglucosaminlytransferase | H(+) + undecaprenyldiphosphonato-N-acetyl-(N-acetylglucosaminyl)muramoyl-L-alanyl-gamma-D-glutamyl-L-lysyl-D-alanyl-D-alanine + UDP ⇌ undecaprenyldiphosphonato-N-acetylmuramoyl-L-alanyl-D-gamma-glutamyl-L-lysyl-D-alanyl-D-alanine + UDP-N-acetyl-alpha-D-glucosamine(2-) | intracellular | 2.4.1.227 | GM18_3887 or MetaCyc_GHZL_3959_MONOMER | -
ATP:undecaprenol phosphotransferase | H(+) + ADP + ditrans,octacis-undecaprenyl phosphate ⇌ ATP + di-trans,poly-cis-undecaprenol | intracellular | 2.7.1.66 | MetaCyc_GHZL_2507_MONOMER | -

Subsystem: Peptidoglycan biosynthesis